iUsti_purged (iAMB-RWTH-Aachen/Ustilago_maydis-GEM): genome-scale metabolic model of an organism or community that the file does not name
File iUsti_purged.xml in the GitHub repository iAMB-RWTH-Aachen/Ustilago_maydis-GEM.

The model has 919 reactions, 613 metabolites and 0 genes. Metabolites by compartment: cytoplasm 520, extracellular space 58, mitochondrial Lumen 34, mitochondrial Intermembrane Space 1.
The model file names no subsystems; reactions are grouped by the subsystem or pathway that their identifiers have in BiGG, VMH, KEGG or MetaCyc, so a group may be only a fragment of its pathway.

Subsystems (reactions, genes):
- Reactions with no subsystem: 190, 0
- Transport: 142, 0
- Exchange and demand reactions: 53, 0
- Cell Envelope Biosynthesis: 34, 0
- Purine metabolism: 24, 0
- Nucleotide Salvage Pathway: 18, 0
- Alternate Carbon Metabolism: 16, 0
- Valine, leucine, and isoleucine metabolism: 16, 0
- Glycolysis / Gluconeogenesis: 15, 0
- Phenylalanine, tyrosine and tryptophan biosynthesis: 11, 0
- Pyruvate metabolism: 10, 0
- Citric Acid Cycle: 10, 0
- Nucleotides: 10, 0
- Histidine metabolism: 10, 0
- Purine and Pyrimidine Biosynthesis: 9, 0
- Glycerophospholipid metabolism: 9, 0
- superpathway of ergosterol biosynthesis I: 8, 0
- N10-formyl-tetrahydrofolate biosynthesis: 8, 0
- Tryptophan metabolism: 7, 0
- Glutamate metabolism: 7, 0
- Arginine and proline metabolism: 6, 0
- Methionine Metabolism: 6, 0
- Pentose phosphate pathway: 6, 0
- Sphingolipid metabolism: 6, 0
- Lysine metabolism: 5, 0
- Fatty acid biosynthesis: 5, 0
- Membrane Lipid Metabolism: 5, 0
- Butanoate metabolism: 5, 0
- Urea cycle/amino group metabolism: 5, 0
- Tyrosine, Tryptophan, and Phenylalanine Metabolism: 5, 0
- Steroid biosynthesis: 5, 0
- Valine, leucine and isoleucine degradation: 5, 0
- Glycine, serine and threonine metabolism: 5, 0
- very long chain fatty acid biosynthesis II: 5, 0
- Fructose and mannose metabolism: 4, 0
- Pyrimidine metabolism: 4, 0
- Fatty Acid Degradation: 4, 0
- L-lysine biosynthesis IV: 4, 0
- NAD Biosynthesis: 4, 0
- oleate beta-oxidation (isomerase-dependent, yeast): 4, 0
- Propanoate metabolism: 3, 0
- Starch and sucrose metabolism: 3, 0
- superpathway of purine nucleotides de novo biosynthesis II: 3, 0
- Glycerolipid metabolism: 3, 0
- Transport, Outer Membrane Porin: 3, 0
- Alanine and Aspartate Metabolism: 3, 0
- Transport, extracellular: 3, 0
- Sterol Metabolism: 3, 0
- Fatty acid elongation in mitochondria: 3, 0
- reductive acetyl coenzyme A pathway I (homoacetogenic bacteria): 3, 0
- Tyrosine metabolism: 3, 0
- Anaplerotic Reactions: 3, 0
- cholesterol biosynthesis I: 3, 0
- canavanine biosynthesis: 3, 0
- Pentose and glucuronate interconversions: 3, 0
- superpathway of branched chain amino acid biosynthesis: 3, 0
- L-methionine biosynthesis I: 3, 0
- gamma-linolenate biosynthesis II (animals): 2, 0
- ascorbate recycling (cytosolic): 2, 0
- fructose 2,6-bisphosphate biosynthesis: 2, 0
- Aminosugars metabolism: 2, 0
- Cysteine Metabolism: 2, 0
- Galactose metabolism: 2, 0
- L-arginine degradation X (arginine monooxygenase pathway): 2, 0
- Arginine and proline metabolism;Urea cycle and metabolism of amino groups: 2, 0
- Cofactor and Prosthetic Group Biosynthesis: 2, 0
- pyruvate fermentation to butanoate: 2, 0
- superpathway of L-cysteine biosynthesis (fungi): 2, 0
- glucose degradation (oxidative): 2, 0
- glutaryl-CoA degradation: 2, 0
- L-citrulline biosynthesis: 2, 0
- Biosynthesis of steroids: 2, 0
- Cholesterol metabolism: 2, 0
- L-histidine biosynthesis: 2, 0
- NAD/NADH phosphorylation and dephosphorylation: 2, 0
- NAD Metabolism: 2, 0
- Inorganic Ion Transport and Metabolism: 2, 0
- Nicotinate and nicotinamide metabolism: 2, 0
- Threonine and Lysine Metabolism: 2, 0
- superpathway of chorismate metabolism: 2, 0
- Glycine and Serine Metabolism: 2, 0
- pyrimidine deoxyribonucleotides de novo biosynthesis II: 2, 0
- oleate beta-oxidation: 2, 0
- phospholipid remodeling (phosphatidylethanolamine, yeast): 2, 0
- sphingolipid biosynthesis (mammals): 2, 0
- formaldehyde oxidation II (glutathione-dependent): 2, 0
- Citrate cycle (TCA cycle): 2, 0
- adenosylcobalamin biosynthesis II (aerobic): 2, 0
- superpathway of fatty acid biosynthesis II (plant): 2, 0
- naphthalene degradation (aerobic): 1, 0
- glycolysis IV (plant cytosol): 1, 0
- folate transformations I: 1, 0
- L-lysine degradation XI (mammalian): 1, 0
- pyruvate fermentation to propanoate I: 1, 0
- vitamin E biosynthesis (tocopherols): 1, 0
- PHB byosynthesis: 1, 0
- L-glutamate degradation V (via hydroxyglutarate): 1, 0
- superpathway of purines degradation in plants: 1, 0
- beta-Alanine metabolism: 1, 0
- L-arginine degradation V (arginine deiminase pathway): 1, 0
- tRNA charging: 1, 0
- Glycine, serine and threonine metabolism;Lysine biosynthesis: 1, 0
- Transport, Lysosomal: 1, 0
- Transport, Inner Membrane: 1, 0
- L-proline biosynthesis II (from arginine): 1, 0
- Biosynthesis of unsaturated fatty acids: 1, 0
- Carnitine shuttle: 1, 0
- pyrimidine ribonucleosides salvage II: 1, 0
- pyrimidine deoxyribonucleotides biosynthesis from CTP: 1, 0
- Valine, leucine and isoleucine biosynthesis: 1, 0
- superpathway of methylglyoxal degradation: 1, 0
- Intracellular demand: 1, 0
- Fatty acid synthesis: 1, 0
- Methane metabolism: 1, 0
- purine nucleobases degradation I (anaerobic): 1, 0
- Bifidobacterium shunt: 1, 0
- Oxidative Phosphorylation: 1, 0
- D-galactose detoxification: 1, 0
- superpathway of tetrahydrofolate biosynthesis and salvage: 1, 0
- superpathway of N-acetylglucosamine, N-acetylmannosamine and N-acetylneuraminate degradation: 1, 0
- Entner-Doudoroff pathway II (non-phosphorylative): 1, 0
- reactive oxygen species degradation: 1, 0
- glutathione-peroxide redox reactions: 1, 0
- Glyoxylate and dicarboxylate metabolism: 1, 0
- --: 1, 0
- Steroid Metabolism: 1, 0
- mevalonate degradation: 1, 0
- mixed acid fermentation: 1, 0
- superpathway of cytosolic glycolysis (plants), pyruvate dehydrogenase and TCA cycle: 1, 0
- Channel-type facilitator: 1, 0
- Methylglyoxal Metabolism: 1, 0
- Transport, Mitochondrial: 1, 0
- Transport, mitochondria: 1, 0
- aldoxime degradation: 1, 0
- NAD salvage pathway II (PNC IV cycle): 1, 0
- pyridine nucleotide cycling (plants): 1, 0
- heterolactic fermentation: 1, 0
- phospholipases: 1, 0
- Transport, flagella: 1, 0
- Transport, Glycosomal: 1, 0
- Pantothenate and CoA biosynthesis: 1, 0
- TCA cycle;Pyruvate metabolism;Carbon fixation: 1, 0
- Fatty Acid Metabolism: 1, 0
- Amino Acid Metabolism: 1, 0
- octane oxidation: 1, 0
- reductive TCA cycle II: 1, 0
- VITAMIN A METABOLISM: 1, 0
- methanol oxidation to carbon dioxide: 1, 0
- ribose phosphorylation: 1, 0
- superpathway of histidine, purine, and pyrimidine biosynthesis: 1, 0
- L-tyrosine degradation III: 1, 0
- palmitate biosynthesis I (animals and fungi): 1, 0
- phytol degradation: 1, 0
- jasmonic acid biosynthesis: 1, 0
- L-valine degradation I: 1, 0
- Chloroalkane and chloroalkene degradation: 1, 0
- stachyose degradation: 1, 0
- juvenile hormone III biosynthesis I: 1, 0
- fluoroacetate and fluorothreonine biosynthesis: 1, 0
- polyhydroxydecanoate biosynthesis: 1, 0
- D-galactose degradation IV: 1, 0
- Triacylglycerol degradation: 1, 0
- anaerobic energy metabolism (invertebrates, cytosol): 1, 0
- 6-gingerol analog biosynthesis (engineered): 1, 0
- diacylglycerol and triacylglycerol biosynthesis: 1, 0
- L-cysteine biosynthesis III (from L-homocysteine): 1, 0
- phosphatidate biosynthesis (yeast): 1, 0
- phospholipid remodeling (phosphatidylcholine, yeast): 1, 0
- phospholipid remodeling (phosphatidate, yeast): 1, 0
- formaldehyde assimilation I (serine pathway): 1, 0
- canavanine degradation: 1, 0
- Entner-Doudoroff pathway III (semi-phosphorylative): 1, 0
- ascorbate glutathione cycle: 1, 0
- superpathway of phospholipid biosynthesis II (plants): 1, 0
- superpathway of (R,R)-butanediol biosynthesis: 1, 0
- L-lysine degradation V: 1, 0
- alliin metabolism: 1, 0
- stearate biosynthesis I (animals and fungi): 1, 0
- oleate biosynthesis I (plants): 1, 0
- suberin monomers biosynthesis: 1, 0
- Glycogen and sucrose metabolism: 1, 0
- sucrose degradation II (sucrose synthase): 1, 0
- Sulfur metabolism: 1, 0
- L-threonine degradation V: 1, 0
- Glycolysis / Gluconeogenesis;Carbon fixation: 1, 0
- chitin biosynthesis: 1, 0
- Porphyrin and chlorophyll metabolism: 1, 0
- urea degradation II: 1, 0

Biomass reaction Artificial reaction - Biomass formation: 0.152 alpha-D-galactose + 0.0364 linoleate + 0.0005 alpha-linolenate + 0.317 alpha-D-mannose 6-phosphate + 0.292 L-alanine + 0.07055 AMP + 0.176 L-arginine + 0.09 L-asparagine + 0.16 L-aspartate + 46.3 ATP + 0.17393 Chitin monomer C8H13NO5 + 0.08293 CMP + 0.029 L-cysteine + 0.0022 dATP + 0.00259 dCTP + 0.00259 dGTP + 0.0022 dTTP + 0.2414 ergosterol + 0.358 D-glucopyranose + 0.123 L-glutamine + 0.148 L-glutamate + 0.178 glycine + 0.08293 GMP + 46.3 H2O + 0.0297 palmitate + 0.072 L-histidine + 0.115 L-isoleucine + 0.248 L-leucine + 0.122 L-lysine + 0.053 L-methionine + 0.0331 stearate + 0.009 oleate + 0.13025 Phosphatidylcholine (dihexadecanoyl, n-C16:0) + 0.20633 Phosphatidylethanolamine (dihexadecanoyl, n-C16:0) + 0.089 L-phenylalanine + 0.162 L-proline + 0.069 D-ribofuranose + 0.279 L-serine + 0.166 L-threonine + 0.032 L-tryptophan + 0.062 L-tyrosine + 0.07055 UMP + 0.162 L-valine => 46.3 ADP + 46.3 phosphate